Path2Models BMID000000142826: Aminobenzoate degradation
Organism: Enterococcus faecalis (strain 62)
3 reactions and 4 genes.
The model assigns no subsystems; reactions are grouped by the KEGG pathway of their KEGG reaction, so a group may be only a fragment of its pathway. Arrows are two-way because the pipeline did not curate directions.

- H2O + 4-nitrophenyl phosphate ⇌ H(+) + 4-nitrophenolate + phosphate in the intracellular. 4-Nitrophenyl phosphate phosphohydrolase (EC 3.1.3.1, 3.1.3.2, 3.1.3.41), encoded by EF62_0059.
- H2O + Benzoyl phosphate ⇌ 2 H(+) + benzoate + phosphate in the intracellular. Benzoyl phosphate phosphohydrolase (EC 3.6.1.7), encoded by EF62_2623.
- H2O + benzamide ⇌ NH4(+) + benzoate in the intracellular. Acylamide aminohydrolase (EC 3.5.1.13, 3.5.1.4, 3.5.5.1), encoded by EF62_0069 or EF62_1122.